A KEGG organism pathway
Organism: Psychrobacillus sp. L3 (Prokaryotes > Bacteria > Bacilli > Psychrobacillus)
Genes are placed on KEGG's reference pathway by orthology. The organism may not use every step.
Only part of this genome's gene assignments is listed here.

Reactions:
2-Dehydro-3-deoxy-D-arabino-heptonate 7-phosphate => 3-Dehydroquinate. 2-Dehydro-3-deoxy-D-arabino-heptonate 7-phosphate <=> 3-Dehydroquinate + Orthophosphate (R03083, EC 4.2.3.4). Catalysed by 3-dehydroquinate synthase: aroB (ACEPXD_07390).
Phenylpyruvate <=> L-Phenylalanine. L-Phenylalanine + 2-Oxoglutarate <=> Phenylpyruvate + L-Glutamate (R00694, EC 2.6.1.9). Catalysed by histidinol-phosphate aminotransferase: hisC (ACEPXD_07400).
3-(4-Hydroxyphenyl)pyruvate <=> L-Tyrosine. L-Tyrosine + 2-Oxoglutarate <=> 3-(4-Hydroxyphenyl)pyruvate + L-Glutamate (R00734, EC 2.6.1.9). Catalysed by histidinol-phosphate aminotransferase: hisC.

This pathway is Phenylalanine, tyrosine and tryptophan biosynthesis - Psychrobacillus sp. L3.
KEGG pathway psyl00400
Class: Metabolism > Amino acid metabolism
